EMBL GEMs Calothrix sp PCC 6303: Pentose phosphate pathway
Organism: Calothrix sp PCC 6303
12 reactions and 11 genes.
The model file names no subsystems; reactions are grouped by the subsystem or pathway that their identifiers have in BiGG, VMH, KEGG or MetaCyc, so a group may be only a fragment of its pathway.

- Sedoheptulose 1,7-bisphosphate <=> Dihydroxyacetone phosphate + D-Erythrose 4-phosphate in the cytosol. Sedoheptulose 1,7-bisphosphate D-glyceraldehyde-3-phosphate-lyase (EC 4.1.2.13), encoded by WP_015199022.1.
- Glyceraldehyde 3-phosphate + Sedoheptulose 7-phosphate <=> D-Erythrose 4-phosphate + D-Fructose 6-phosphate in the cytosol. Transaldolase (EC 2.2.1.2), encoded by WP_015198547.1 or WP_015199483.1.
- D-Erythrose 4-phosphate + D-Xylulose 5-phosphate <=> D-Fructose 6-phosphate + Glyceraldehyde 3-phosphate in the cytosol. Transketolase (EC 2.2.1.1), encoded by WP_015200504.1.
- Alpha-D-Ribose 5-phosphate + D-Xylulose 5-phosphate <=> Glyceraldehyde 3-phosphate + Sedoheptulose 7-phosphate in the cytosol. Transketolase (EC 2.2.1.1), encoded by WP_015200504.1.
- D-Glucose 6-phosphate + NADP+ <=> 6-phospho-D-glucono-1,5-lactone + H+ + NADPH in the cytosol. Glucose 6-phosphate dehydrogenase (EC 1.1.1.49), encoded by WP_015197428.1.
- 6-phospho-D-glucono-1,5-lactone + H2O => 6-Phospho-D-gluconate + H+ in the cytosol. 6-phosphogluconolactonase (EC 3.1.1.31), encoded by WP_015199052.1.
- 6-Phospho-D-gluconate + NADP+ => CO2 + NADPH + D-Ribulose 5-phosphate in the cytosol. Phosphogluconate dehydrogenase (EC 1.1.1.44), encoded by WP_015199315.1.
- D-Ribulose 5-phosphate <=> D-Xylulose 5-phosphate in the cytosol. Ribulose 5-phosphate 3-epimerase (EC 5.1.3.1), encoded by WP_015200275.1.
- Alpha-D-Ribose 5-phosphate <=> D-Ribulose 5-phosphate in the cytosol. Ribose-5-phosphate isomerase (EC 5.3.1.6), encoded by WP_015196459.1.
- D-Glucose 6-phosphate <=> Beta D glucose 6 phosphate in the cytosol. Glucose 6 phosphate isomerase (EC 5.3.1.9), no gene assigned.
- NADP+ + Beta D glucose 6 phosphate => 6-phospho-D-glucono-1,5-lactone + H+ + NADPH in the cytosol. Beta-D-Glucose-6-phosphate NADP+ 1-oxoreductase (EC 1.1.1.49), encoded by WP_015197428.1.
- H2O + Sedoheptulose 1,7-bisphosphate => Phosphate + Sedoheptulose 7-phosphate in the cytosol. Sedoheptulose-bisphosphatase (EC 3.1.3.37), encoded by WP_015197429.1 or WP_015199149.1.